new_model_add_3 (marichards/methanococcus): Cysteine and methionine metabolism
Organism: an organism or community that the file does not name
16 reactions and 13 genes.
The model file names no subsystems; reactions are grouped by the subsystem or pathway that their identifiers have in BiGG, VMH, KEGG or MetaCyc, so a group may be only a fragment of its pathway.

1. O-Acetyl-L-homoserine acetate-lyase (adding methanethiol), EC 2.5.1.49, 4.2.99.10
   O-Acetyl-L-homoserine + H2S → H + Homocysteine + Acetate  (cytosol)
   Genes: fig|267377.1.peg.12

2. 5-Methyltetrahydropteroyltri-L-glutamate:L-homocysteine, EC 2.1.1.14
   Homocysteine + 5-Methyltetrahydropteroyltri-L-glutamate ⇌ L-Methionine + Tetrahydropteroyltri-L-glutamate  (cytosol)
   Genes: fig|267377.1.peg.401

3. ATP:L-methione S-adenosyltransferase, EC 2.5.1.6
   L-Methionine + H2O + ATP → Phosphate + PPi + S-Adenosyl-L-methionine  (cytosol)
   Genes: fig|267377.1.peg.1640

4. S-Adenosyl-L-methionine carboxy-lyase, EC 4.1.1.50
   H + S-Adenosyl-L-methionine → CO2 + S-Adenosylmethioninamine  (cytosol)
   Genes: fig|267377.1.peg.1583

5. S-Adenosylmethioninamine:putrescine 3-aminopropyltransferase, EC 2.5.1.16
   Putrescine + S-Adenosylmethioninamine → H + 5-Methylthioadenosine + Spermidine  (cytosol)
   Genes: fig|267377.1.peg.1584

6. 5'-Methylthioadenosine:orthophosphate, EC 2.4.2.28
   H + Phosphate + 5-Methylthioadenosine ⇌ Adenine + methylthioribose-1-phosphate  (cytosol)
   Genes: fig|267377.1.peg.185

7. 5-Methylthio-5-deoxy-D-ribose-1-phosphate ketol-isomerase, EC 5.3.1.23
   methylthioribose-1-phosphate ⇌ methylthioribulose-1-phosphate  (cytosol)
   Genes: fig|267377.1.peg.1618

8. S-Methyl-5-thio-D-ribulose-1-phosphate hydro-lyase, EC 4.2.1.109
   methylthioribulose-1-phosphate → H2O + 2_3-diketo5-methylthio-1-phosphopentane  (cytosol)
   Genes: fig|267377.1.peg.1187

9. S-Adenosylmethioninamine:putrescine 3-aminopropyltransferase, EC 2.5.1.16, 2.5.1.22
   H + 5-Methylthioadenosine + Spermine → Spermidine + S-Adenosylmethioninamine  (cytosol)
   Genes: unknown gene

10. L-methionine:oxidized-thioredoxin S-oxidoreductase, EC 1.8.4.13, 1.8.4.14
   Oxidized thioredoxin + L-Methionine + H2O ⇌ Reduced thioredoxin + L-Methionine_S-oxide  (cytosol)
   Genes: fig|267377.1.peg.848

11. O-Acetyl-L-homoserine acetate-lyase (adding methanethiol)
   O-Acetyl-L-homoserine + H2S2O3 + Reduced thioredoxin → Oxidized thioredoxin + Homocysteine + Sulfite + Acetate  (cytosol)
   Genes: fig|267377.1.peg.12

12. S-Adenosyl-L-homocysteine hydrolase, EC 3.3.1.1
   H2O + S-Adenosyl-homocysteine ⇌ Homocysteine + Adenosine  (cytosol)
   Genes: fig|267377.1.peg.920

13. 5-Methyltetrahydrofolate:L-homocysteine S-methyltransferase, EC 2.1.1.13
   Homocysteine + 5-Methyltetrahydrofolate → L-Methionine + Tetrahydrofolate  (cytosol)
   Genes: fig|267377.1.peg.1151 and fig|267377.1.peg.829

14. Succinyl-CoA:L-homoserine O-succinyltransferase, EC 2.3.1.46
   L-Homoserine + Succinyl-CoA → CoA + O-Succinyl-L-homoserine  (cytosol)
   Genes: unknown gene

15. O-Succinyl-L-homoserine succinate-lyase (adding cysteine), EC 2.5.1.-, 2.5.1.48
   H2S + O-Succinyl-L-homoserine → H + Homocysteine + Succinate  (cytosol)
   Genes: fig|267377.1.peg.12

16. 2-keto-4-methylthiobutyrate transamination, EC 2.6.1.5, 2.6.1.57
   L-Glutamate + 4-methylthio_2-oxobutyrate → L-Methionine + 2-Oxoglutarate  (cytosol)
   Genes: fig|267377.1.peg.1527

Genes: fig|267377.1.peg.12, fig|267377.1.peg.401, fig|267377.1.peg.1584, fig|267377.1.peg.185, fig|267377.1.peg.1618, fig|267377.1.peg.1640, fig|267377.1.peg.1583, fig|267377.1.peg.920, fig|267377.1.peg.848, fig|267377.1.peg.1151, fig|267377.1.peg.829, fig|267377.1.peg.1527, fig|267377.1.peg.1187